LYSINE METABOLISM in an organism or community that the file does not name
Subsystem of reduced_model_S4 (LewisLabUCSD/iCHO3K), a genome-scale metabolic model of an organism or community that the file does not name. It holds 21 reactions and 49 genes.

1. Delta-1-Piperideine-6-carboxylate dehydrogenase
   h2o + NAD+ + 2,3,4,5-tetrahydropyridine-2-carboxylate ⇌ 2 H+ + NADH + l 2 aminoadipate 6 semialdehyde c6h11no3  (cytosol)
   Genes: Aldh7a1

2. AAPSAS
   H+ + h2o + 2,3,4,5-tetrahydropyridine-2-carboxylate ⇌ l 2 aminoadipate 6 semialdehyde c6h11no3  (cytosol)
   Genes: Aldh7a1

3. L-2-Aminoadipate-6-semialdehyde:NAD+ 6-oxidoreductase Lysine degradation EC:1.2.1.31
   h2o + NAD+ + l 2 aminoadipate 6 semialdehyde c6h11no3 ⇌ 2 H+ + NADH + l 2 aminoadipate c6h10no4  (cytosol)
   Genes: Aldh7a1

4. L-2-aminoadipate shuttle (cytosol/mitochondria)
   2-oxoglutarate [mitochondrion] + l 2 aminoadipate c6h10no4 [cytosol] ⇌ 2-oxoglutarate [cytosol] + l 2 aminoadipate c6h10no4 [mitochondrion]
   Genes: Slc25a21

5. 2-aminoadipate transaminase, irreversible
   2-oxoglutarate + l 2 aminoadipate c6h10no4 ⇌ l-glutamate(1-) + 2 oxoadipate c6h6o5  (cytosol)
   Genes: Aadat

6. 4-Trimethylammoniobutanoate,2-oxoglutarate:oxygen oxidoreductase (3-hydroxylating), EC 1.14.11.1
   o2 + 2-oxoglutarate + 4-trimethylammoniobutanoate → co2 + succinate + l-carnitine  (cytosol)
   Genes: Bbox1

7. Protein Lysine, 2-Oxoglutarate:Oxygen Oxidoreductase (5-Hydroxylating)
   H+ + o2 + 2-oxoglutarate + peptidyl-l-lysine → h2o + co2 + succinate + 5-Hydroxylysine  (cytosol)
   Genes: Plod1 or Plod3 or Plod2 or Cercam

8. hydroxylysine kinase, EC 2.7.1.81
   gtp c10h12n5o14p3 + 5-Hydroxylysine → gdp c10h12n5o11p2 + 5-phosphonooxy-l-lysine  (cytosol)
   Genes: Hykk

9. 5-phosphonooxy-L-lysine phosphate-lyase, EC 4, 4.2.3.134
   h2o + 5-phosphonooxy-l-lysine → ammonium + phosphate + l 2 aminoadipate 6 semialdehyde c6h11no3  (cytosol)
   Genes: Phykpl

10. trimethyllysine dioxygenase, EC 1.14.11.8
   o2 + 2-oxoglutarate + n6,n6,n6-trimethyl-l-lysine → co2 + succinate + 3-hydroxy-n6,n6,n6-trimethyl-l-lysine  (cytosol)
   Genes: Tmlhe

11. glycine hydroxymethyltransferase, EC 4.1.2.-
   H+ + 3-hydroxy-n6,n6,n6-trimethyl-l-lysine → glycine + 4-trimethylammoniobutanal  (cytosol)
   Genes: Shmt1

12. 4-trimethylaminobutyraldehyde dehydrogenase, EC 1.2.1.47
   h2o + NAD+ + 4-trimethylammoniobutanal → 2 H+ + NADH + 4-trimethylammoniobutanoate  (cytosol)
   Genes: Aldh9a1

13. 2-Oxoadipate:lipoamde 2-oxidoreductase(decarboxylating and acceptor-succinylating) (mitochondria), EC 1.2.1.52, 1.2.4.2, 1.8.1.4
   CoA + NAD+ + 2 oxoadipate c6h6o5 → NADH + co2 + glutaryl coenzyme a  (mitochondrion)
   Genes: (Ogdh and Dlst and Dld) or (Ogdhl and Dlst and Dld) or (Dhtkd1 and Dlst and Dld)

14. HMR 6975
   s-adenosyl-l-methionine + peptidyl-l-lysine → s-adenosyl-l-homocysteine + protein n6-methyl-l-lysine  (cytosol)
   Genes: Kmt2e or Kmt2c or Setd1a or Suv39h1 or Dot1l or Kmt2b or Nsd2 or Kmt5b or Ash1l or Kmt2a or Kmt5c or Setdb2 or Setd1b or Setdb1 or Setd7 or Nsd3 or Suv39h2 or Nsd1 or Kmt2d or Ehmt1 or Setd2 or Kmt5a or Smyd3 or Ehmt2

15. S-Adenosyl-L-Methionine:Cytochrome-C-L-Lysine N6-Methyltransferase
   s-adenosyl-l-methionine + protein n6-methyl-l-lysine → s-adenosyl-l-homocysteine + protein n6,n6-dimethyl-l-lysine  (cytosol)
   Genes: Kmt2e or Kmt2c or Setd1a or Suv39h1 or Dot1l or Kmt2b or Nsd2 or Kmt5b or Ash1l or Kmt2a or Kmt5c or Setdb2 or Setd1b or Setdb1 or Setd7 or Nsd3 or Suv39h2 or Nsd1 or Kmt2d or Ehmt1 or Setd2 or Kmt5a or Smyd3 or Ehmt2

16. S-Adenosyl-L-Methionine:Cytochrome-C-L-Lysine N6-Methyltransferase
   s-adenosyl-l-methionine + protein n6,n6-dimethyl-l-lysine → s-adenosyl-l-homocysteine + protein n6,n6,n6-trimethyl-l-lysine  (cytosol)
   Genes: Kmt2e or Kmt2c or Setd1a or Suv39h1 or Dot1l or Kmt2b or Nsd2 or Kmt5b or Ash1l or Kmt2a or Kmt5c or Setdb2 or Setd1b or Setdb1 or Setd7 or Nsd3 or Suv39h2 or Nsd1 or Kmt2d or Ehmt1 or Setd2 or Kmt5a or Smyd3 or Ehmt2

17. Signal Peptidase I
   h2o + protein n6,n6,n6-trimethyl-l-lysine → H+ + n6,n6,n6-trimethyl-l-lysine  (cytosol)
   Genes: Spcs1 or Spcs2 or LOC100766720 or Sec11a or Sec11c

18. saccharopine dehydrogenase (NADP, L-lysine forming), mitochondrial, EC 1.5.1.8
   H+ + 2-oxoglutarate + NADPH + l-lysinium(1+) → h2o + NADP+ + l-saccharopinate(1-)  (mitochondrion)
   Genes: Aass

19. N6-(L-1,3-Dicarboxypropyl)-L-lysine:NAD+ oxidoreductase; N6-(L-1,3-Dicarboxypropyl)-L-lysine:NAD+ oxidoreductase (L-glutamate-forming) Lysine degradation EC:1.5.1.9
   h2o + NAD+ + l-saccharopinate(1-) ⇌ H+ + l-glutamate(1-) + NADH + l 2 aminoadipate 6 semialdehyde c6h11no3  (mitochondrion)
   Genes: Sccpdh or Aass

20. L-aminoadipate-semialdehyde dehydrogenase (NADH), mitochondrial, EC 1.2.1.31
   h2o + NAD+ + l 2 aminoadipate 6 semialdehyde c6h11no3 → 2 H+ + NADH + l 2 aminoadipate c6h10no4  (mitochondrion)
   Genes: Aldh7a1

21. saccharopine dehydrogenase (NAD, L-glutamate forming), mitochondrial, EC 1.5.1.10, 1.5.1.9
   h2o + NADP+ + l-saccharopinate(1-) → H+ + l-glutamate(1-) + NADPH + l 2 aminoadipate 6 semialdehyde c6h11no3  (mitochondrion)
   Genes: Sccpdh or Aass